One subsystem of AGORA2 Bradyrhizobium yuanmingense CCBAU 25021, a genome-scale metabolic model of Bradyrhizobium yuanmingense CCBAU 25021, version 2.01: 5 reactions and 12 genes.

1. 5aizc decarboxylase, EC 4.1.1.21
   5-amino-1-(5-phospho-D-ribosyl)imidazole-4-carboxylate + proton → 5-amino-1-(5-phospho-D-ribosyl)imidazole + Carbon dioxide  (cytosol)
   Genes: (IC68_RS04420 and IC68_RS04415) or IC68_RS04415 or IC68_RS04420
   MetaNetX MNXR81638

2. (S)(+)-Allantoin racemase
   Allantoin ⇌ (R)-Allantoin  (cytosol)
   Genes: IC68_RS31345
   MetaNetX MNXR93803

3. Guanine Deaminase, EC 3.5.4.3
   Guanine + Water + proton → Ammonium + Xanthine  (cytosol)
   Genes: IC68_RS29260 or IC68_RS05700
   Rhea 14668; KEGG R01676; MetaNetX MNXR100464

4. Xanthine phosphoribosyltransferase, reversible, EC 2.4.2.22, 2.4.2.8
   Diphosphate + Xanthosine 5-phosphate ⇌ 5-Phospho-alpha-D-ribose 1-diphosphate + Xanthine  (cytosol)
   Genes: IC68_RS31535
   MetaNetX MNXR70076

5. Xanthine:NAD+ Oxidoreductase, EC 1.17.1.4
   Water + Nicotinamide adenine dinucleotide + Xanthine → proton + Nicotinamide adenine dinucleotide - reduced + Urate  (cytosol)
   Genes: (IC68_RS09600 or IC68_RS21755 or IC68_RS12970 or IC68_RS14240) or (IC68_RS29250 and IC68_RS29250 and IC68_RS29255)
   MetaNetX MNXR5348

Subsystem: Purine catabolism